AGORA2 Escherichia coli P0302308 1: Bile acid metabolism
Organism: Escherichia coli P0302308 1
3 reactions.

- Cholate + NAD+ <=> 3alpha,12alpha-Dihydroxy-7-oxo-5beta-cholanate + H+ + NADH in the cytosol. 7-alpha-hydroxysteroid dehydrogenase, no gene assigned.
- Cholate [periplasm] + NAD+ [cytosol] <=> 3alpha,12alpha-Dihydroxy-7-oxo-5beta-cholanate [periplasm] + H+ [cytosol] + NADH [cytosol]. 7-alpha hydroxysteroid dehydrogenase, NAD+ dependent, cholate specific, periplasmatic, no gene assigned.
- chenodeoxycholate [periplasm] + NAD+ [cytosol] <=> 7-Dehydrochenodeoxycholate [periplasm] + H+ [cytosol] + NADH [cytosol]. 7-alpha hydroxysteroid dehydrogenase, NAD+ dependent, chenodeoxycholate specific, periplasmatic, no gene assigned.